One subsystem of Saccharomyces (27410/group-assignment-2021-Group-69420-lycopene-production-in-S.cerevisiae), a genome-scale metabolic model of an organism or community that the file does not name: 97 reactions and 73 genes.
The model file names no subsystems; reactions are grouped by the subsystem or pathway that their identifiers have in BiGG, VMH, KEGG or MetaCyc, so a group may be only a fragment of its pathway.

1. 4-amino-4-deoxychorismate synthase, EC 2.6.1.85
   Chorismate + L-Glutamine => 4-amino-4-deoxychorismate + L-Glutamate  (cytosol)
   Genes: NP_014431.1

2. 4-aminobenzoate synthase, EC 4.1.3.38
   4-amino-4-deoxychorismate => 4-Aminobenzoate + H+ + Pyruvate  (cytosol)
   Genes: NP_014016.1

3. 1-deoxy-D-xylulose 5-phosphate synthase, EC 2.2.1.7
   Glyceraldehyde 3-phosphate + H+ + Pyruvate => CO2 + 1-deoxy-D-xylulose 5-phosphate  (cytosol)

4. Thiazole phosphate synthesis
   ATP + L-Cysteine + 1-deoxy-D-xylulose 5-phosphate + L-Tyrosine => 4-Methyl-5-(2-phosphoethyl)-thiazole + L-Alanine + AMP + CO2 + H+ + H2O + Diphosphate + 4-Hydroxy-benzyl alcohol  (cytosol)

5. Thiamine-phosphate diphosphorylase, EC 2.5.1.3
   2-Methyl-4-amino-5-hydroxymethylpyrimidine diphosphate + 4-Methyl-5-(2-phosphoethyl)-thiazole + H+ => Diphosphate + Thiamin monophosphate  (cytosol)
   Genes: NP_015110.1

6. Thiamine-phosphate kinase, EC 2.7.4.16
   ATP + Thiamin monophosphate => ADP + Thiamine diphosphate  (cytosol)

7. Alanine transaminase
   L-Alanine + Pyridoxal 5'-phosphate => Pyridoxamine 5'-phosphate + Pyruvate  (cytosol)

8. Hypothetical enyme, EC 3.1.3.74
   H2O + Pyridoxamine 5'-phosphate => Phosphate + Pyridoxamine  (cytosol)
   Genes: NP_010045.1

9. Pyridoxamine kinase, EC 2.7.1.35
   ATP + Pyridoxamine => ADP + H+ + Pyridoxamine 5'-phosphate  (cytosol)
   Genes: NP_010885.1

10. Pyridoxamine 5'-phosphate oxidase, EC 1.4.3.5
   H2O + O2 + Pyridoxamine 5'-phosphate => Hydrogen peroxide + Ammonium + Pyridoxal 5'-phosphate  (cytosol)
   Genes: NP_009591.1 or NP_011531.1 or NP_014199.1

11. Pyridoxal 5-phosphate phosphatase, EC 3.1.3.74
   H2O + Pyridoxal 5'-phosphate => Phosphate + Pyridoxal  (cytosol)
   Genes: NP_010045.1

12. Pyridoxal kinase, EC 2.7.1.35
   ATP + Pyridoxal => ADP + H+ + Pyridoxal 5'-phosphate  (cytosol)
   Genes: NP_010885.1

13. Dihydrofolate synthase, EC 6.3.2.17
   ATP + Dihydropteroate + L-Glutamate => ADP + 7,8-Dihydrofolate + H+ + Phosphate  (cytosol)

14. Dihydrofolate reductase, EC 1.5.1.3
   7,8-Dihydrofolate + H+ + Nicotinamide adenine dinucleotide phosphate - reduced <=> Nicotinamide adenine dinucleotide phosphate + 5,6,7,8-Tetrahydrofolate  (cytosol)
   Genes: NP_014879.1

15. Gamma-glutamylcysteine synthetase, EC 6.3.2.2
   ATP + L-Cysteine + L-Glutamate => ADP + Gamma-L-Glutamyl-L-cysteine + H+ + Phosphate  (cytosol)
   Genes: NP_012434.1

16. Glutathione synthetase, EC 6.3.2.3
   ATP + Gamma-L-Glutamyl-L-cysteine + Glycine => ADP + Reduced glutathione + H+ + Phosphate  (cytosol)
   Genes: NP_014593.1

17. Formaldehyde glutathione ligase (spontaneous), EC 4.4.1.22
   Formaldehyde + Reduced glutathione <=> Hydroxymethylglutathione  (cytosol)
   Genes: none (spontaneous)

18. Formaldehyde dehydrogenase, EC 1.1.1, 1.1.1.284
   Hydroxymethylglutathione + Nicotinamide adenine dinucleotide <=> S-Formylglutathione + H+ + Nicotinamide adenine dinucleotide - reduced  (cytosol)

19. S-Formylglutathione hydralase, EC 3.1.2.12
   S-Formylglutathione + H2O => Formate + Reduced glutathione + H+  (cytosol)
   Genes: NP_012467.1

20. Glutathione oxidoreductase, EC 1.8.1.7
   Oxidized glutathione + H+ + Nicotinamide adenine dinucleotide phosphate - reduced <=> 2 Reduced glutathione + Nicotinamide adenine dinucleotide phosphate  (cytosol)
   Genes: NP_015234.1 or (NP_009895.1 and NP_015234.1) or (NP_010383.4 and NP_015234.1) or (NP_010801.1 and NP_015234.1) or (NP_011101.3 and NP_015234.1)

21. Glutamyl-tRNA synthetase, EC 6.1.1.24
   ATP + L-Glutamate + TRNA (Glu) => AMP + L-Glutamyl-tRNA(Glu) + Diphosphate  (cytosol)
   Genes: NP_011269.2

22. Glutamyl-tRNA reductase, EC 1.2.1.70
   L-Glutamyl-tRNA(Glu) + H+ + Nicotinamide adenine dinucleotide phosphate - reduced => L-Glutamate 1-semialdehyde + Nicotinamide adenine dinucleotide phosphate + TRNA (Glu)  (cytosol)

23. Glutamate-1-semialdehyde aminotransferase, EC 5.4.3.8
   L-Glutamate 1-semialdehyde <=> 5-Amino-4-oxopentanoate  (cytosol)

24. Porphobilinogen synthase, EC 4.2.1.24
   2 5-Amino-4-oxopentanoate => H+ + 2 H2O + Porphobilinogen  (cytosol)
   Genes: NP_011475.1

25. Hydroxymethylbilane synthase, EC 4.3.1.8
   H2O + 4 Porphobilinogen => Hydroxymethylbilane + 4 Ammonium  (cytosol)
   Genes: NP_010076.1

26. Uroporphyrinogen-III synthase, EC 4.2.1.75
   Hydroxymethylbilane => H2O + Uroporphyrinogen III  (cytosol)
   Genes: NP_014921.1

27. Uroporphyrinogen methyltransferase, EC 2.1.1.107
   2 S-Adenosyl-L-methionine + Uroporphyrinogen III => 2 S-Adenosyl-L-homocysteine + Dihydrosirohydrochlorin + H+  (cytosol)
   Genes: NP_012995.3

28. Sirohydrochlorin dehydrogenase (NAD), EC 1.3.1.76
   Dihydrosirohydrochlorin + Nicotinamide adenine dinucleotide => H+ + Nicotinamide adenine dinucleotide - reduced + Sirohydrochlorin  (cytosol)

29. Sirohydrochlorin ferrochelatase, EC 4.99.1.4
   Fe2+ + Sirohydrochlorin => 3 H+ + Siroheme  (cytosol)
   Genes: NP_009772.1

30. Uroporphyrinogen decarboxylase (uroporphyrinogen III), EC 4.1.1.37
   4 H+ + Uroporphyrinogen III => 4 CO2 + Coproporphyrinogen III  (cytosol)
   Genes: NP_010332.3

31. Coproporphyrinogen oxidase (O2 required), EC 1.3.3.3
   Coproporphyrinogen III + 2 H+ + O2 => 2 CO2 + 2 H2O + Protoporphyrinogen IX  (cytosol)
   Genes: NP_010329.1 or NP_015239.1

32. Protoporphyrinogen oxidase (aerobic), EC 1.3.3.4
   1.5 O2 + Protoporphyrinogen IX => 3 H2O + Protoporphyrin  (cytosol)

33. Ferrochelatase, EC 4.99.1.1
   Fe2+ + Protoporphyrin => 2 H+ + Protoheme  (cytosol)

34. Heme O synthase, EC 2.5.1.-
   Farnesyl diphosphate + H2O + Protoheme => Heme O + Diphosphate  (cytosol)

35. O-Phospho-4-hydroxy-L-threonine:2-oxoglutarate aminotransferase, EC 2.6.1.52
   L-Glutamate + 2-Oxo-3-hydroxy-4-phosphobutanoate <=> 2-Oxoglutarate + O-Phospho-4-hydroxy-L-threonine  (cytosol)
   Genes: NP_014827.3

36. 4-Hydroxy-L-threonine synthase, EC 4.2.3.1
   H2O + O-Phospho-4-hydroxy-L-threonine => 4-Hydroxy-L-threonine + Phosphate  (cytosol)
   Genes: NP_009982.1

37. 4-Hydroxy-L-threonine kinase, EC 2.7.1
   4-Hydroxy-L-threonine + ATP => ADP + H+ + O-Phospho-4-hydroxy-L-threonine  (cytosol)

38. 5-amino-6-(5-phosphoribosylamino)uracil reductase, EC 1.1.1.193
   5-Amino-6-(5'-phosphoribosylamino)uracil + H+ + Nicotinamide adenine dinucleotide phosphate - reduced => 5-Amino-6-(5'-phosphoribitylamino)uracil + Nicotinamide adenine dinucleotide phosphate  (cytosol)
   Genes: NP_009711.3

39. Pyrimidine phosphatase, EC 3.1.3.-
   5-Amino-6-(5'-phosphoribitylamino)uracil + H2O => 4-(1-D-Ribitylamino)-5-aminouracil + Phosphate  (cytosol)

40. Riboflavin synthase, EC 2.5.1.78
   4-(1-D-Ribitylamino)-5-aminouracil + 3,4-dihydroxy-2-butanone 4-phosphate => 6,7-Dimethyl-8-(1-D-ribityl)lumazine + 2 H2O + Phosphate  (cytosol)
   Genes: NP_014498.1

41. Riboflavin synthase, EC 2.5.1.9
   2 6,7-Dimethyl-8-(1-D-ribityl)lumazine => 4-(1-D-Ribitylamino)-5-aminouracil + Riboflavin  (cytosol)
   Genes: NP_009815.1

42. Riboflavin kinase, EC 2.7.1.26
   ATP + Riboflavin => ADP + FMN + H+  (cytosol)
   Genes: NP_010522.1 or NP_012891.4

43. FMN adenylyltransferase, EC 2.7.7.2
   ATP + FMN + H+ => Flavin adenine dinucleotide oxidized + Diphosphate  (cytosol)
   Genes: NP_010239.1

44. FMN reductase, EC 1.5.1.42
   FMN + H+ + Nicotinamide adenine dinucleotide - reduced => Reduced FMN + Nicotinamide adenine dinucleotide  (cytosol)
   Genes: NP_012049.1 or NP_013111.1

45. FMN reductase, EC 1.5.1.39
   FMN + H+ + Nicotinamide adenine dinucleotide phosphate - reduced => Reduced FMN + Nicotinamide adenine dinucleotide phosphate  (cytosol)
   Genes: NP_013111.1

46. Aspartate 1-decarboxylase, EC 4.1.1.15
   L-Aspartate + H+ => Beta-Alanine + CO2  (cytosol)

47. Pantothenate synthase, EC 6.3.2.1
   Beta-Alanine + ATP + (R)-Pantoate => AMP + H+ + (R)-Pantothenate + Diphosphate  (cytosol)
   Genes: NP_012121.2

48. Pantothenate kinase, EC 2.7.1.33
   ATP + (R)-Pantothenate => D-4'-Phosphopantothenate + ADP + H+  (cytosol)
   Genes: NP_010303.3 or NP_010820.3

49. Phosphopantothenate-cysteine ligase, EC 6.3.2.5
   D-4'-Phosphopantothenate + CTP + L-Cysteine => N-((R)-4-Phosphopantothenoyl)-L-cysteine + CMP + H+ + Diphosphate  (cytosol)
   Genes: NP_012183.2

50. Phosphopantothenoylcysteine decarboxylase, EC 4.1.1.36
   N-((R)-4-Phosphopantothenoyl)-L-cysteine + H+ => CO2 + Pantetheine 4'-phosphate  (cytosol)
   Genes: NP_012835.1

51. Pantetheine-phosphate adenylyltransferase, EC 2.7.7.3
   ATP + H+ + Pantetheine 4'-phosphate => Dephospho-CoA + Diphosphate  (cytosol)

52. Dephospho-CoA kinase, EC 2.7.1.24
   ATP + Dephospho-CoA => ADP + Coenzyme A + H+  (cytosol)
   Genes: NP_010482.3

53. L-aspartate oxidase, EC 1.4.3.16
   L-Aspartate + O2 => H+ + Hydrogen peroxide + Iminoaspartate  (cytosol)

54. Quinolinate synthase, EC 2.5.1.72
   Dihydroxyacetone phosphate + Iminoaspartate => 2 H2O + Phosphate + Quinolinate  (cytosol)

55. Nicotinate-nucleotide diphosphorylase (carboxylating), EC 2.4.2.19
   2 H+ + 5-Phospho-alpha-D-ribose 1-diphosphate + Quinolinate => CO2 + Nicotinate D-ribonucleotide + Diphosphate  (cytosol)
   Genes: NP_602317.3

56. Biotin synthase, EC 2.8.1.6
   Dethiobiotin + 2 Sulfur <=> Biotin + Hydrogen sulfide  (cytosol)

57. Chorismate pyruvate lyase, EC 4.1.3.40
   Chorismate => 4-Hydroxybenzoate + Pyruvate  (cytosol)
   Genes: NP_011014.1 or NP_012711.1

58. 3,4-Dihydroxy-2-butanone-4-phosphate synthase, EC 4.1.99.12
   D-Ribulose 5-phosphate => 3,4-dihydroxy-2-butanone 4-phosphate + Formate + H+  (cytosol)
   Genes: NP_010775.1

59. Erythrose 4-phosphate dehydrogenase, EC 1.2.1.72
   D-Erythrose 4-phosphate + H2O + Nicotinamide adenine dinucleotide <=> 4-Phospho-D-erythronate + 2 H+ + Nicotinamide adenine dinucleotide - reduced  (cytosol)

60. Erythronate 4-phosphate (4per) dehydrogenase, EC 1.1.1.290
   4-Phospho-D-erythronate + Nicotinamide adenine dinucleotide <=> H+ + Nicotinamide adenine dinucleotide - reduced + 2-Oxo-3-hydroxy-4-phosphobutanoate  (cytosol)

61. GTP cyclohydrolase I, EC 3.5.4.16
   GTP + H2O => 2-Amino-4-hydroxy-6-(erythro-1,2,3-trihydroxypropyl)dihydropteridine triphosphate + Formate + H+  (cytosol)
   Genes: NP_011783.1

62. Dihydroneopterin triphosphate pyrophosphatase, EC 3.6.1.67
   2-Amino-4-hydroxy-6-(erythro-1,2,3-trihydroxypropyl)dihydropteridine triphosphate + H2O => Dihydroneopterin monophosphate + H+ + Diphosphate  (cytosol)
   Genes: NP_013915.1

63. Dihydroneopterin monophosphate dephosphorylase, EC 3.6.1.-
   Dihydroneopterin monophosphate + H2O => Dihydroneopterin + Phosphate  (cytosol)
   Genes: NP_010183.1 or NP_013915.1

64. Hydroxyethylthiazole kinase, EC 2.7.1.50
   4-Methyl-5-(2-hydroxyethyl)-thiazole + ATP => 4-Methyl-5-(2-phosphoethyl)-thiazole + ADP + H+  (cytosol)
   Genes: NP_015110.1

65. Hydroxymethylpyrimidine kinase (ATP), EC 2.7.1.49
   4-Amino-5-hydroxymethyl-2-methylpyrimidine + ATP => 4-Amino-2-methyl-5-phosphomethylpyrimidine + ADP + H+  (cytosol)
   Genes: NP_014586.1 or NP_015065.1 or NP_015446.2

66. Phosphomethylpyrimidine kinase, EC 2.7.4.7
   4-Amino-2-methyl-5-phosphomethylpyrimidine + ATP => 2-Methyl-4-amino-5-hydroxymethylpyrimidine diphosphate + ADP  (cytosol)
   Genes: NP_014586.1 or NP_015065.1

67. Isopentenyl-diphosphate D-isomerase, EC 5.3.3.2
   Isopentenyl diphosphate <=> Dimethylallyl diphosphate  (cytosol)
   Genes: NP_015208.1

68. Dimethylallyltranstransferase, EC 2.5.1.1
   Dimethylallyl diphosphate + Isopentenyl diphosphate => Geranyl diphosphate + Diphosphate  (cytosol)
   Genes: NP_012368.1

69. Geranyltranstransferase, EC 2.5.1.10
   Geranyl diphosphate + Isopentenyl diphosphate => Farnesyl diphosphate + Diphosphate  (cytosol)
   Genes: NP_012368.1

70. Octaprenyl pyrophosphate synthase, EC 2.5.1.90
   Farnesyl diphosphate + 5 Isopentenyl diphosphate => All-trans-Octaprenyl diphosphate + 5 Diphosphate  (cytosol)

71. 1,4-dihydroxy-2-naphthoate octaprenyltransferase, EC 2.5.1.74
   1,4-Dihydroxy-2-naphthoate + H+ + All-trans-Octaprenyl diphosphate => 2-Demethylmenaquinol 8 + CO2 + Diphosphate  (cytosol)

72. S-adenosylmethione:2-demthylmenaquinole methyltransferase (menaquinone 8), EC 2.1.1.163
   2-Demethylmenaquinol 8 + S-Adenosyl-L-methionine => S-Adenosyl-L-homocysteine + H+ + Menaquinol 8  (cytosol)
   Genes: NP_010602.3

73. Undecaprenyl diphosphate synthase, EC 2.5.1, 2.5.1.31, 2.5.1.
   Farnesyl diphosphate + 8 Isopentenyl diphosphate => 8 Diphosphate + Undecaprenyl diphosphate  (cytosol)

74. 3-methyl-2-oxobutanoate hydroxymethyltransferase, EC 2.1.2.11
   3-Methyl-2-oxobutanoate + H2O + 5,10-Methylenetetrahydrofolate => 2-Dehydropantoate + 5,6,7,8-Tetrahydrofolate  (cytosol)
   Genes: NP_009735.3

75. 2-dehydropantoate 2-reductase, EC 1.1.1.169
   2-Dehydropantoate + H+ + Nicotinamide adenine dinucleotide phosphate - reduced => Nicotinamide adenine dinucleotide phosphate + (R)-Pantoate  (cytosol)
   Genes: NP_010137.2 or NP_011930.1

76. NAD diphosphatase, EC 3.6.1.9
   H2O + Nicotinamide adenine dinucleotide => AMP + 2 H+ + NMN  (cytosol)
   Genes: NP_014860.1

77. Nicotinamide-nucleotide adenylyltransferase, EC 2.7.7.18
   ATP + H+ + NMN => Nicotinamide adenine dinucleotide + Diphosphate  (cytosol)
   Genes: NP_011524.1

78. NAD kinase, EC 2.7.1.23
   ATP + Nicotinamide adenine dinucleotide => ADP + H+ + Nicotinamide adenine dinucleotide phosphate  (cytosol)
   Genes: NP_010873.1 or NP_012583.1 or NP_015136.1

79. NAD nucleosidase, EC 3.5.1.-
   H2O + Nicotinamide adenine dinucleotide => ADPribose + H+ + Nicotinamide  (cytosol)

80. Nicotinamidase, EC 3.5.1.19
   H2O + Nicotinamide => Nicotinate + Ammonium  (cytosol)
   Genes: NP_011478.3

81. NAD synthase (nh3), EC 6.3.1.5
   ATP + Deamino-NAD+ + Ammonium => AMP + H+ + Nicotinamide adenine dinucleotide + Diphosphate  (cytosol)
   Genes: NP_011941.1 or NP_012596.3

82. Naphthoate synthase, EC 4.1.3.36
   O-Succinylbenzoyl-CoA => Coenzyme A + 1,4-Dihydroxy-2-naphthoate  (cytosol)

83. Octanoate non-lipoylated apo domain ligase
   ATP + H+ + Octanoate (n-C8:0) => AMP + Octanoate (protein bound) + Diphosphate  (cytosol)
   Genes: NP_012489.2

84. Lipoate synthase
   [4Fe-4S] iron-sulfur cluster + 2 S-Adenosyl-L-methionine + H+ + Nicotinamide adenine dinucleotide + Octanoate (protein bound) => [2Fe-2S] iron-sulfur cluster + 2 5'-Deoxyadenosine + 2 Fe2+ + Lipoate (protein bound) + 2 L-Methionine + Nicotinamide adenine dinucleotide - reduced  (cytosol)
   Genes: NP_014839.1

85. Biotin synthase
   [2Fe-2S] iron-sulfur cluster + S-Adenosyl-L-methionine + Dethiobiotin => [2Fe-1S] desulfurated iron-sulfur cluster + Biotin + 5'-Deoxyadenosine + H+ + L-Methionine  (cytosol)

86. ISC [2Fe-2S] regeneration
   [2Fe-1S] desulfurated iron-sulfur cluster + IscS with bound sulfur + IscU scaffold protein => 4 H+ + IscS sulfur acceptor protein + IscU with bound [2Fe-2S] cluster  (cytosol)
   Genes: NP_009912.2 and NP_014869.3

87. ISC Cysteine desulfuration
   L-Cysteine + IscS sulfur acceptor protein => L-Alanine + IscS with bound sulfur  (cytosol)
   Genes: NP_009912.2

88. ISC [2Fe-2S] Synthesis II
   Flavin adenine dinucleotide reduced + 2 Fe2+ + 2 IscS with bound sulfur + IscU with bound [2Fe-2S] cluster => Flavin adenine dinucleotide oxidized + 6 H+ + 2 IscS sulfur acceptor protein + IscU with two bound [2Fe-2S] clusters  (cytosol)
   Genes: NP_009912.2 and NP_010163.1 and NP_014869.3

89. ISC [4Fe-4S] Reduction
   Flavin adenine dinucleotide reduced + 2 H+ + IscU with two bound [2Fe-2S] clusters => Flavin adenine dinucleotide oxidized + IscU with bound [4Fe-4S] cluster  (cytosol)
   Genes: NP_014869.3

90. ISC [4Fe-4S] Transfer
   4 H+ + IscU with bound [4Fe-4S] cluster => [4Fe-4S] iron-sulfur cluster + IscU scaffold protein  (cytosol)
   Genes: NP_013073.1 and NP_014869.3

91. ISC [2Fe-2S] Transfer
   4 H+ + IscU with bound [2Fe-2S] cluster => [2Fe-2S] iron-sulfur cluster + IscU scaffold protein  (cytosol)
   Genes: NP_013073.1 and NP_014869.3

92. 5'-deoxyadenosine nuclosidase
   5'-Deoxyadenosine + H2O => 5'-deoxyribose + Adenine  (cytosol)

93. Ribosylnicotinamide kinase, EC 2.7.1.22
   ATP + N Ribosylnicotinamide C11H15N2O5 => ADP + H+ + NMN  (cytosol)
   Genes: NP_014270.1

94. 4-amino-2-methyl-5-phosphomethylpyrimidine synthetase
   5-amino-1-(5-phospho-D-ribosyl)imidazole + H2O + Nicotinamide adenine dinucleotide => 4-Amino-2-methyl-5-phosphomethylpyrimidine + 2 Formate + 3 H+ + Nicotinamide adenine dinucleotide - reduced  (cytosol)

95. Pyridoxine 5'-phosphate oxidase, EC 1.4.3.5
   O2 + Pyridoxine 5'-phosphate => Hydrogen peroxide + Pyridoxal 5'-phosphate  (cytosol)
   Genes: NP_009591.1 or NP_011531.1 or NP_014199.1

96. Pyridoxine 5-phosphate phosphatase, EC 3.1.3.74
   H2O + Pyridoxine 5'-phosphate => Phosphate + Pyridoxine  (cytosol)
   Genes: NP_010045.1

97. Pyridoxine kinase, EC 2.7.1.35
   ATP + Pyridoxine => ADP + H+ + Pyridoxine 5'-phosphate  (cytosol)
   Genes: NP_010885.1

Genes: NP_009982.1, NP_014016.1, NP_014431.1, NP_010602.3, NP_009711.3, NP_011014.1, NP_012711.1, NP_010329.1, NP_015239.1, NP_010775.1, NP_014879.1, NP_012368.1, NP_010183.1, NP_013915.1, NP_010482.3, NP_010137.2, NP_011930.1, NP_010239.1, NP_012049.1, NP_013111.1, NP_012434.1, NP_011269.2, NP_015234.1, NP_009895.1, NP_010383.4, NP_010801.1, NP_011101.3, NP_014593.1, NP_011783.1, NP_015110.1, NP_010076.1, NP_014586.1, NP_015065.1, NP_015446.2, NP_010045.1, NP_009912.2, NP_014869.3, NP_010163.1, NP_013073.1, NP_015208.1, NP_014839.1, NP_009735.3, NP_014860.1, NP_010873.1, NP_012583.1, NP_015136.1, NP_011941.1, NP_012596.3, NP_011524.1, NP_011478.3, NP_602317.3, NP_012489.2, NP_014827.3, NP_012121.2, NP_009591.1, NP_011531.1, NP_014199.1, NP_010303.3, NP_010820.3, NP_011475.1, NP_012835.1, NP_012183.2, NP_010885.1, NP_010522.1, NP_012891.4, NP_014498.1, NP_009815.1, NP_014270.1, NP_012467.1, NP_009772.1, NP_012995.3, NP_014921.1, NP_010332.3

Subsystem: Cofactor and Prosthetic Group Biosynthesis